A KEGG organism pathway
Organism: Stutzerimonas stutzeri RCH2 (Prokaryotes > Bacteria > other Gammaproteobacteria > Stutzerimonas)
Derived from the reference map by orthology, which does not show that the pathway is active here.

Reaction sequence 1:
1. 5-Phospho-alpha-D-ribose 1-diphosphate + L-Glutamine => 5-Phosphoribosylamine. 5-Phosphoribosylamine + Diphosphate + L-Glutamate <=> L-Glutamine + 5-Phospho-alpha-D-ribose 1-diphosphate + H2O (R01072, EC 2.4.2.14). Catalysed by amidophosphoribosyltransferase: Psest_2579.
2. 5-Phosphoribosylamine => 5'-Phosphoribosylglycinamide. ATP + 5-Phosphoribosylamine + Glycine <=> ADP + Orthophosphate + 5'-Phosphoribosylglycinamide (R04144, EC 6.3.4.13). Catalysed by phosphoribosylamine---glycine ligase: Psest_1013.
3. 5'-Phosphoribosylglycinamide => 5'-Phosphoribosyl-N-formylglycinamide. 10-Formyltetrahydrofolate + 5'-Phosphoribosylglycinamide <=> Tetrahydrofolate + 5'-Phosphoribosyl-N-formylglycinamide (R04325, EC 2.1.2.2). Catalysed by phosphoribosylglycinamide formyltransferase 1: Psest_1473. Alternatively: Formate + ATP + 5'-Phosphoribosylglycinamide <=> ADP + Orthophosphate + 5'-Phosphoribosyl-N-formylglycinamide (R06974, EC 6.3.1.21). Catalysed by phosphoribosylglycinamide formyltransferase 2: Psest_3137.
4. 5'-Phosphoribosyl-N-formylglycinamide => 2-(Formamido)-N1-(5'-phosphoribosyl)acetamidine. ATP + 5'-Phosphoribosyl-N-formylglycinamide + L-Glutamine + H2O <=> ADP + Orthophosphate + 2-(Formamido)-N1-(5'-phosphoribosyl)acetamidine + L-Glutamate (R04463, EC 6.3.5.3). Catalysed by phosphoribosylformylglycinamidine synthase: Psest_3159.
5. 2-(Formamido)-N1-(5'-phosphoribosyl)acetamidine => Aminoimidazole ribotide. ATP + 2-(Formamido)-N1-(5'-phosphoribosyl)acetamidine <=> ADP + Orthophosphate + Aminoimidazole ribotide (R04208, EC 6.3.3.1). Catalysed by phosphoribosylformylglycinamidine cyclo-ligase: Psest_1474.
6. Aminoimidazole ribotide => 5-Carboxyamino-1-(5-phospho-D-ribosyl)imidazole. ATP + Aminoimidazole ribotide + HCO3- <=> ADP + Orthophosphate + 5-Carboxyamino-1-(5-phospho-D-ribosyl)imidazole (R07404, EC 6.3.4.18). Catalysed by 5-(carboxyamino)imidazole ribonucleotide synthase: Psest_4068.
7. 5-Carboxyamino-1-(5-phospho-D-ribosyl)imidazole <=> 1-(5-Phospho-D-ribosyl)-5-amino-4-imidazolecarboxylate (R07405, EC 5.4.99.18). Catalysed by 5-(carboxyamino)imidazole ribonucleotide mutase: Psest_4069.
8. 1-(5-Phospho-D-ribosyl)-5-amino-4-imidazolecarboxylate <=> 1-(5'-Phosphoribosyl)-5-amino-4-(N-succinocarboxamide)-imidazole. ATP + 1-(5-Phospho-D-ribosyl)-5-amino-4-imidazolecarboxylate + L-Aspartate <=> ADP + Orthophosphate + 1-(5'-Phosphoribosyl)-5-amino-4-(N-succinocarboxamide)-imidazole (R04591, EC 6.3.2.6). Catalysed by phosphoribosylaminoimidazole-succinocarboxamide synthase: Psest_1517.
9. 1-(5'-Phosphoribosyl)-5-amino-4-(N-succinocarboxamide)-imidazole <=> 1-(5'-Phosphoribosyl)-5-amino-4-imidazolecarboxamide. 1-(5'-Phosphoribosyl)-5-amino-4-(N-succinocarboxamide)-imidazole <=> Fumarate + 1-(5'-Phosphoribosyl)-5-amino-4-imidazolecarboxamide (R04559, EC 4.3.2.2). Catalysed by adenylosuccinate lyase: Psest_2019.
10. 1-(5'-Phosphoribosyl)-5-amino-4-imidazolecarboxamide => 1-(5'-Phosphoribosyl)-5-formamido-4-imidazolecarboxamide. 10-Formyltetrahydrofolate + 1-(5'-Phosphoribosyl)-5-amino-4-imidazolecarboxamide <=> Tetrahydrofolate + 1-(5'-Phosphoribosyl)-5-formamido-4-imidazolecarboxamide (R04560, EC 2.1.2.3). Catalysed by phosphoribosylaminoimidazolecarboxamide formyltransferase / IMP cyclohydrolase: Psest_1014.
11. 1-(5'-Phosphoribosyl)-5-formamido-4-imidazolecarboxamide <=> IMP. IMP + H2O <=> 1-(5'-Phosphoribosyl)-5-formamido-4-imidazolecarboxamide (R01127, EC 3.5.4.10). Catalysed by phosphoribosylaminoimidazolecarboxamide formyltransferase / IMP cyclohydrolase: Psest_1014.

Reaction sequence 2 (genes listed for only part of it):
1. AMP => IMP. Reaction R00181. No gene is listed for this step.
2. IMP => Inosine. IMP + H2O <=> Inosine + Orthophosphate (R01126, EC 3.1.3.5, 3.1.3.-). Catalysed by 5'/3'-nucleotidase: Psest_2810; GMP/IMP 5'-nucleotidase: Psest_3962.
3. From the substrate of step 1: AMP => Adenosine. AMP + H2O <=> Adenosine + Orthophosphate (R00183, EC 3.1.3.5). Catalysed by 5'/3'-nucleotidase: Psest_2810.
4. Adenosine => Inosine. Adenosine + H2O <=> Inosine + Ammonia (R01560, EC 3.5.4.4). Catalysed by purine-nucleoside/S-methyl-5'-thioadenosine phosphorylase / adenosine deaminase: Psest_0710.
5. Inosine <=> Hypoxanthine. Inosine + Orthophosphate <=> Hypoxanthine + alpha-D-Ribose 1-phosphate (R01863, EC 2.4.2.1). Catalysed by purine-nucleoside/S-methyl-5'-thioadenosine phosphorylase / adenosine deaminase: Psest_0710; purine/pyrimidine-nucleoside phosphorylase: Psest_2502.
6. Hypoxanthine => Xanthine. Hypoxanthine + NAD+ + H2O <=> Xanthine + NADH + H+ (R01768, EC 1.17.1.4). Catalysed by xanthine dehydrogenase YagR molybdenum-binding subunit: Psest_3444; xanthine dehydrogenase YagS FAD-binding subunit: Psest_3445; xanthine dehydrogenase small subunit: Psest_1211; xanthine dehydrogenase large subunit: Psest_1210; xanthine dehydrogenase YagT iron-sulfur-binding subunit: Psest_3446.
7. Xanthine => Urate. Xanthine + NAD+ + H2O <=> Urate + NADH + H+ (R02103, EC 1.17.1.4). Catalysed by xanthine dehydrogenase YagR molybdenum-binding subunit: Psest_3444; xanthine dehydrogenase YagS FAD-binding subunit: Psest_3445; xanthine dehydrogenase small subunit: Psest_1211; xanthine dehydrogenase large subunit: Psest_1210; xanthine dehydrogenase YagT iron-sulfur-binding subunit: Psest_3446.

Reaction sequence 3:
1. IMP => Xanthosine 5'-phosphate. IMP + NAD+ + H2O <=> Xanthosine 5'-phosphate + NADH + H+ (R01130, EC 1.1.1.205). Catalysed by IMP dehydrogenase: Psest_1286.
2. Xanthosine 5'-phosphate => GMP. ATP + Xanthosine 5'-phosphate + Ammonia <=> AMP + Diphosphate + GMP (R01230, EC 6.3.5.2). Catalysed by GMP synthase (glutamine-hydrolysing): Psest_1287. Alternatively: ATP + Xanthosine 5'-phosphate + L-Glutamine + H2O <=> AMP + Diphosphate + GMP + L-Glutamate (R01231, EC 6.3.5.2). Catalysed by GMP synthase (glutamine-hydrolysing): Psest_1287.
3. GMP <=> GDP. ATP + GMP <=> ADP + GDP (R00332, EC 2.7.4.8). Catalysed by guanylate kinase: Psest_3815.
4. GDP <=> GTP. ATP + GDP <=> ADP + GTP (R00330, EC 2.7.4.6). Catalysed by nucleoside-diphosphate kinase: Psest_1258.

Reaction sequence 4:
1. IMP => N6-(1,2-Dicarboxyethyl)-AMP. GTP + IMP + L-Aspartate <=> GDP + Orthophosphate + N6-(1,2-Dicarboxyethyl)-AMP (R01135, EC 6.3.4.4). Catalysed by adenylosuccinate synthase: Psest_0688.
2. N6-(1,2-Dicarboxyethyl)-AMP => AMP. N6-(1,2-Dicarboxyethyl)-AMP <=> Fumarate + AMP (R01083, EC 4.3.2.2). Catalysed by adenylosuccinate lyase: Psest_2019.
3. AMP <=> ADP. ATP + AMP <=> 2 ADP (R00127, EC 2.7.4.3). Catalysed by adenylate kinase: Psest_1558.
4. ADP <=> ATP. ATP + NDP <=> ADP + Nucleoside triphosphate (R00331, EC 2.7.4.6). Catalysed by nucleoside-diphosphate kinase: Psest_1258.

Reaction sequence 5:
1. ADP => dADP. dADP + Thioredoxin disulfide + H2O <=> Thioredoxin + ADP (R02017, EC 1.17.4.1). Catalysed by ribonucleoside-diphosphate reductase alpha chain: Psest_4225, Psest_2731; ribonucleoside-diphosphate reductase beta chain: Psest_2732.
2. dADP <=> dATP. ATP + dADP <=> ADP + dATP (R01137, EC 2.7.4.6). Catalysed by nucleoside-diphosphate kinase: Psest_1258.
3. New starting compound: GDP => dGDP. dGDP + Thioredoxin disulfide + H2O <=> GDP + Thioredoxin (R02019, EC 1.17.4.1). Catalysed by ribonucleoside-diphosphate reductase alpha chain: Psest_4225, Psest_2731; ribonucleoside-diphosphate reductase beta chain: Psest_2732.
4. dGDP <=> dGTP. ATP + dGDP <=> ADP + dGTP (R01857, EC 2.7.4.6). Catalysed by nucleoside-diphosphate kinase: Psest_1258.
5. New starting compound: CDP => dCDP. dCDP + Thioredoxin disulfide + H2O <=> Thioredoxin + CDP (R02024, EC 1.17.4.1). Catalysed by ribonucleoside-diphosphate reductase alpha chain: Psest_4225, Psest_2731; ribonucleoside-diphosphate reductase beta chain: Psest_2732.
6. dCDP => dCTP. ATP + dCDP <=> ADP + dCTP (R02326, EC 2.7.4.6). Catalysed by nucleoside-diphosphate kinase: Psest_1258.
7. New starting compound: UDP => dUDP. dUDP + Thioredoxin disulfide + H2O <=> Thioredoxin + UDP (R02018, EC 1.17.4.1). Catalysed by ribonucleoside-diphosphate reductase alpha chain: Psest_4225, Psest_2731; ribonucleoside-diphosphate reductase beta chain: Psest_2732.
8. dUDP => dUTP. ATP + dUDP <=> ADP + dUTP (R02331, EC 2.7.4.6). Catalysed by nucleoside-diphosphate kinase: Psest_1258.

Reaction sequence 6:
1. GMP => Guanosine. GMP + H2O <=> Guanosine + Orthophosphate (R01227, EC 3.1.3.5, 3.1.3.-). Catalysed by 5'/3'-nucleotidase: Psest_2810; GMP/IMP 5'-nucleotidase: Psest_3962.
2. Guanosine <=> Guanine. Guanosine + Orthophosphate <=> Guanine + alpha-D-Ribose 1-phosphate (R02147, EC 2.4.2.1). Catalysed by purine-nucleoside/S-methyl-5'-thioadenosine phosphorylase / adenosine deaminase: Psest_0710; purine/pyrimidine-nucleoside phosphorylase: Psest_2502.
3. Guanine => Xanthine. Guanine + H2O <=> Xanthine + Ammonia (R01676, EC 3.5.4.3). Catalysed by guanine deaminase: Psest_1208.
4. Xanthine => Urate. Reaction R02103 (Psest_3444, Psest_3445, Psest_1211, Psest_1210, Psest_3446), as in step 7 of reaction sequence 2.

Reaction sequence 7 (genes listed for only part of it):
1. Xanthine => Urate. Reaction R02103 (Psest_3444, Psest_3445, Psest_1211, Psest_1210, Psest_3446), as in step 7 of reaction sequence 2.
2. Urate => 5-Hydroxyisourate. Reaction R02106 or R09514. No gene is listed for this step.
3. 5-Hydroxyisourate => 5-Hydroxy-2-oxo-4-ureido-2,5-dihydro-1H-imidazole-5-carboxylate. 5-Hydroxyisourate + H2O <=> 5-Hydroxy-2-oxo-4-ureido-2,5-dihydro-1H-imidazole-5-carboxylate (R06601, EC 3.5.2.17). Catalysed by 5-hydroxyisourate hydrolase: Psest_1183, Psest_1201.
4. 5-Hydroxy-2-oxo-4-ureido-2,5-dihydro-1H-imidazole-5-carboxylate => (S)-Allantoin. 5-Hydroxy-2-oxo-4-ureido-2,5-dihydro-1H-imidazole-5-carboxylate <=> (S)-Allantoin + CO2 (R06604, EC 4.1.1.97). Catalysed by 2-oxo-4-hydroxy-4-carboxy-5-ureidoimidazoline decarboxylase: Psest_1199.
5. (S)-Allantoin <=> Allantoate. (S)-Allantoin + H2O <=> Allantoate (R02425, EC 3.5.2.5). Catalysed by allantoinase: Psest_1200.
6. Allantoate <=> Urea. Allantoate + H2O <=> (S)-Ureidoglycolate + Urea (R02422, EC 3.5.3.4). Catalysed by allantoicase: Psest_1198.

Further reactions:
D-Ribose 5-phosphate => 5-Phospho-alpha-D-ribose 1-diphosphate. ATP + D-Ribose 5-phosphate <=> AMP + 5-Phospho-alpha-D-ribose 1-diphosphate (R01049, EC 2.7.6.1). Catalysed by ribose-phosphate pyrophosphokinase: Psest_1106, Psest_2222, Psest_3524.
1-(5'-Phosphoribosyl)-5-amino-4-imidazolecarboxamide <=> 5-Amino-4-imidazolecarboxyamide. 1-(5'-Phosphoribosyl)-5-amino-4-imidazolecarboxamide + Diphosphate <=> 5-Amino-4-imidazolecarboxyamide + 5-Phospho-alpha-D-ribose 1-diphosphate (R04378, EC 2.4.2.7). Catalysed by adenine phosphoribosyltransferase: Psest_2539.
AMP => Adenine. AMP + H2O <=> Adenine + D-Ribose 5-phosphate (R00182, EC 3.2.2.4). Catalysed by AMP nucleosidase: Psest_0542; pyrimidine/purine-5'-nucleotide nucleosidase: Psest_4222.
Adenine => Hypoxanthine. Adenine + H2O <=> Hypoxanthine + Ammonia (R01244, EC 3.5.4.2). Catalysed by adenine deaminase: Psest_0743.
Hypoxanthine => IMP. IMP + Diphosphate <=> Hypoxanthine + 5-Phospho-alpha-D-ribose 1-diphosphate (R01132, EC 2.4.2.8). Catalysed by hypoxanthine phosphoribosyltransferase: Psest_1121.
dAMP <=> dADP. ATP + dAMP <=> ADP + dADP (R01547, EC 2.7.4.3). Catalysed by adenylate kinase: Psest_1558.
dAMP <=> Deoxyadenosine. dAMP + H2O <=> Deoxyadenosine + Orthophosphate (R02088, EC 3.1.3.5). Catalysed by 5'/3'-nucleotidase: Psest_2810.
AMP <=> Adenine. AMP + Diphosphate <=> Adenine + 5-Phospho-alpha-D-ribose 1-diphosphate (R00190, EC 2.4.2.7). Catalysed by adenine phosphoribosyltransferase: Psest_2539.
Adenosine <=> Adenine. Adenosine + Orthophosphate <=> Adenine + alpha-D-Ribose 1-phosphate (R01561, EC 2.4.2.1). Catalysed by purine-nucleoside/S-methyl-5'-thioadenosine phosphorylase / adenosine deaminase: Psest_0710; purine/pyrimidine-nucleoside phosphorylase: Psest_2502.
Xanthine => Xanthosine 5'-phosphate. Xanthosine 5'-phosphate + Diphosphate <=> Xanthine + 5-Phospho-alpha-D-ribose 1-diphosphate (R02142, EC 2.4.2.22, 2.4.2.8). Catalysed by hypoxanthine phosphoribosyltransferase: Psest_1121; xanthine phosphoribosyltransferase: Psest_3788.
Xanthosine 5'-phosphate => Xanthosine. Xanthosine 5'-phosphate + H2O <=> Xanthosine + Orthophosphate (R02719, EC 3.1.3.5). Catalysed by 5'/3'-nucleotidase: Psest_2810.
Xanthosine <=> Xanthine. Xanthosine + Orthophosphate <=> Xanthine + alpha-D-Ribose 1-phosphate (R02297, EC 2.4.2.1). Catalysed by purine/pyrimidine-nucleoside phosphorylase: Psest_2502.
(S)-Ureidoglycine => (S)-Ureidoglycolate. (S)-Ureidoglycine + H2O <=> (S)-Ureidoglycolate + Ammonia (R05554, EC 3.5.3.26). Catalysed by (S)-ureidoglycine aminohydrolase: Psest_1348.
(S)-Ureidoglycolate <=> Urea + Glyoxylate. (S)-Ureidoglycolate <=> Glyoxylate + Urea (R00776, EC 4.3.2.3). Catalysed by ureidoglycolate lyase: Psest_1197.
Urea => HCO3- + Ammonia. Urea + 2 H2O <=> HCO3- + 2 Ammonia (R13420, EC 3.5.1.5). Catalysed by urease subunit alpha: Psest_0557; urease subunit beta: Psest_0558; urease subunit gamma: Psest_0560.
Carbamoyl phosphate => HCO3- + Ammonia. ATP + Ammonia + HCO3- <=> ADP + Carbamoyl phosphate + H2O (R00150, EC 2.7.2.2). Catalysed by carbamate kinase: Psest_0270.
P1,P4-Bis(5'-adenosyl)tetraphosphate => ADP. P1,P4-Bis(5'-adenosyl)tetraphosphate + H2O <=> 2 ADP (R00125, EC 3.6.1.41). Catalysed by bis(5'-nucleosyl)-tetraphosphatase (symmetrical): Psest_3670.
ATP => AMP. ATP + H2O <=> AMP + Diphosphate (R00087, EC 3.6.1.9). Catalysed by nucleoside triphosphate diphosphatase: Psest_1641.
ATP => 3',5'-Cyclic AMP. ATP <=> 3',5'-Cyclic AMP + Diphosphate (R00089, EC 4.6.1.1). Catalysed by adenylate cyclase: Psest_1875; adenylate cyclase, class 1: Psest_3758.
3',5'-Cyclic AMP => AMP. 3',5'-Cyclic AMP + H2O <=> AMP (R00191, EC 3.1.4.53). Catalysed by 3',5'-cyclic-AMP phosphodiesterase: Psest_0481.
ATP => dATP. ATP + Formate <=> dATP + CO2 + H2O (R11634, EC 1.1.98.6). Catalysed by ribonucleoside-triphosphate reductase (formate): Psest_0840.
Guanine => GMP. GMP + Diphosphate <=> Guanine + 5-Phospho-alpha-D-ribose 1-diphosphate (R01229, EC 2.4.2.22, 2.4.2.8). Catalysed by hypoxanthine phosphoribosyltransferase: Psest_1121; xanthine phosphoribosyltransferase: Psest_3788.
dGTP => dGMP. dGTP + H2O <=> dGMP + Diphosphate (R01855, EC 3.6.1.-). Catalysed by XTP/dITP diphosphohydrolase: Psest_2799, Psest_0277.
dGMP <=> Deoxyguanosine. dGMP + H2O <=> Deoxyguanosine + Orthophosphate (R01968, EC 3.1.3.5). Catalysed by 5'/3'-nucleotidase: Psest_2810.
dGMP <=> dGDP. ATP + dGMP <=> ADP + dGDP (R02090, EC 2.7.4.8). Catalysed by guanylate kinase: Psest_3815.
N6-Succino-2-amino-2'-deoxyadenylate => dZMP. N6-Succino-2-amino-2'-deoxyadenylate <=> dZMP + Fumarate (R12851, EC 4.3.2.2). Catalysed by adenylosuccinate lyase: Psest_2019.
dZMP => dZDP. dZMP + ATP <=> dZDP + ADP (R12852, EC 2.7.4.8). Catalysed by guanylate kinase: Psest_3815.
dZDP => dZTP. dZDP + ATP <=> dZTP + ADP (R12853, EC 2.7.4.6). Catalysed by nucleoside-diphosphate kinase: Psest_1258.
dGTP => Deoxyguanosine. dGTP + H2O <=> Deoxyguanosine + Triphosphate (R01856, EC 3.1.5.1). Catalysed by dGTPase: Psest_1953, Psest_2790.
GTP => GMP. GTP + H2O <=> GMP + Diphosphate (R00426, EC 3.6.1.9). Catalysed by nucleoside triphosphate diphosphatase: Psest_1641.
GTP => Guanosine 3'-diphosphate 5'-triphosphate. ATP + GTP <=> AMP + Guanosine 3'-diphosphate 5'-triphosphate (R00429, EC 2.7.6.5). Catalysed by GTP pyrophosphokinase: Psest_1640; GTP diphosphokinase / guanosine-3',5'-bis(diphosphate) 3'-diphosphatase: Psest_3817.
Guanosine 3'-diphosphate 5'-triphosphate <=> Guanosine 3',5'-bis(diphosphate). Guanosine 3'-diphosphate 5'-triphosphate + H2O <=> Guanosine 3',5'-bis(diphosphate) + Orthophosphate (R03409, EC 3.6.1.11, 3.6.1.40). Catalysed by exopolyphosphatase / guanosine-5'-triphosphate,3'-diphosphate pyrophosphatase: Psest_3731.
Guanosine 3',5'-bis(diphosphate) <=> GDP. Guanosine 3',5'-bis(diphosphate) + H2O <=> GDP + Diphosphate (R00336, EC 3.1.7.2). Catalysed by GTP diphosphokinase / guanosine-3',5'-bis(diphosphate) 3'-diphosphatase: Psest_3817.
GTP => 3',5'-Cyclic GMP. GTP <=> 3',5'-Cyclic GMP + Diphosphate (R00434, EC 4.6.1.1). Catalysed by adenylate cyclase: Psest_1875; adenylate cyclase, class 1: Psest_3758.
GTP => dGTP. GTP + Formate <=> dGTP + CO2 + H2O (R11633, EC 1.1.98.6). Catalysed by ribonucleoside-triphosphate reductase (formate): Psest_0840.
IDP <=> ITP. ATP + IDP <=> ADP + ITP (R00722, EC 2.7.4.6). Catalysed by nucleoside-diphosphate kinase: Psest_1258.
ITP => IMP. ITP + H2O <=> IMP + Diphosphate (R00720, EC 3.6.1.66). Catalysed by XTP/dITP diphosphohydrolase: Psest_2799, Psest_0277; nucleoside triphosphate diphosphatase: Psest_1641.
ADP-ribose => D-Ribose 5-phosphate. ADP-ribose + H2O <=> AMP + D-Ribose 5-phosphate (R01054, EC 3.6.1.13, 3.6.1.-). Catalysed by ADP-ribose diphosphatase: Psest_0479; ADP compounds hydrolase: Psest_3961.
alpha-D-Ribose 1-phosphate <=> D-Ribose 5-phosphate (R01057, EC 5.4.2.2). Catalysed by phosphoglucomutase: Psest_0039; phosphomannomutase / phosphoglucomutase: Psest_3806.
XTP => Xanthosine 5'-phosphate. XTP + H2O <=> Xanthosine 5'-phosphate + Diphosphate (R02720, EC 3.6.1.66). Catalysed by XTP/dITP diphosphohydrolase: Psest_2799, Psest_0277.
dIDP <=> dITP. ATP + dIDP <=> ADP + dITP (R03530, EC 2.7.4.6). Catalysed by nucleoside-diphosphate kinase: Psest_1258.
dITP => 2'-Deoxyinosine 5'-phosphate. dITP + H2O <=> 2'-Deoxyinosine 5'-phosphate + Diphosphate (R03531, EC 3.6.1.66). Catalysed by XTP/dITP diphosphohydrolase: Psest_2799, Psest_0277.
3'-AMP => Adenosine. 3'-AMP + H2O <=> Adenosine + Orthophosphate (R01562, EC 3.1.3.6). Catalysed by 5'/3'-nucleotidase: Psest_2810.
Guanosine 3'-phosphate => Guanosine. Guanosine 3'-phosphate + H2O <=> Guanosine + Orthophosphate (R02148, EC 3.1.3.6). Catalysed by 5'/3'-nucleotidase: Psest_2810.
Sulfate => Adenylyl sulfate. ATP + Sulfate <=> Diphosphate + Adenylyl sulfate (R00529, EC 2.7.7.4). Catalysed by bifunctional enzyme CysN/CysC: Psest_3293; sulfate adenylyltransferase subunit 2: Psest_3294.
Adenylyl sulfate => 3'-Phosphoadenylyl sulfate. ATP + Adenylyl sulfate <=> ADP + 3'-Phosphoadenylyl sulfate (R00509, EC 2.7.1.25). Catalysed by bifunctional enzyme CysN/CysC: Psest_3293.

This pathway is Purine metabolism - Stutzerimonas stutzeri RCH2.
KEGG pathway psh00230
Class: Metabolism > Nucleotide metabolism

Modules complete in this genome:
De novo purine biosynthesis, PRPP + glutamine => IMP (M00048)
Adenine ribonucleotide biosynthesis, IMP => ADP,ATP (M00049)
Guanine ribonucleotide biosynthesis, IMP => GDP,GTP (M00050)
Deoxyribonucleotide biosynthesis, ADP/GDP/CDP/UDP => dATP/dGTP/dCTP/dUTP (M00053)
PRPP biosynthesis, ribose-5P => PRPP (M00005)
Guanine ribonucleotide degradation, GMP => Urate (M00959)
Adenine ribonucleotide degradation, AMP => Urate (M00958)
